2702.491 (emmamglass/bacterialvaginosis_interactions), a genome-scale metabolic model of Gardnerella vaginalis: subsystems with one or two reactions
The model file names no subsystems; reactions are grouped by the subsystem or pathway that their identifiers have in BiGG, VMH, KEGG or MetaCyc, so a group may be only a fragment of its pathway.
Identifiers like soi:I872_08150 are KEGG genes, often of other species, which seem to stand in for this genome's matching genes.

1. 3-Ketolactose Hydrolase, EC 3.2.1.23
   H2O + 3-Ketolactose <=> beta-D-Glucose + 3-Keto-beta-D-galactose  (cytosol)
   Genes: soi:I872_08150
Subsystem: lactose degradation II

1. Formyltetrahydrofolate Hydrolase, EC 3.5.1.10
   10-Formyltetrahydrofolate + H2O <=> Formate + Tetrahydrofolate + H+  (cytosol)
   Genes: hlr:HALLA_02040
2. Phosphoglycolate Phosphatase, Glyoxysomal, EC 3.1.3.18
   2-Phosphoglycolate + H2O => Phosphate + Glycolate  (cytosol)
   Genes: gva:HMPREF0424_0795 or cgy:CGLY_10085
Subsystem: Glyoxylate and dicarboxylate metabolism

1. 3,4-Dihydroxy-L-Phenylalanine:Oxygen 4,5-Oxidoreductase (Recyclizing), EC 1.13.11.-, 1.13.11.29
   L-Dopa + O2 => 4-(L-Alanin-3-yl)-2-hydroxy-cis,cis-muconate 6-semialdehyde + H+  (cytosol)
   Genes: mtv:RVBD_0781
2. 3,4-Dihydroxyphenylglycolaldehyde Reductase, EC 1.1.1.1
   3,4-Dihydroxymandelaldehyde + NADH + H+ <=> 3,4-Dihydroxyphenylethyleneglycol + NAD  (cytosol)
   Genes: gva:HMPREF0424_0254
Subsystem: Tyrosine metabolism

1. Estrone 3-sulfate sulfohydrolase, EC 3.1.6.1, 3.1.6.2
   Estrone 3-sulfate + H2O => Estrone + Sulfate + H+  (cytosol)
   Genes: vir:X953_15095
Subsystem: Steroid hormone biosynthesis

1. Cytosol Aminopeptidase, EC 3.4.11.1, 3.4.11.2, 3.4.11.23
   R-S-Cysteinylglycine + H2O <=> Glycine + R-S-Alanine  (cytosol)
   Genes: gvh:HMPREF9231_0348
2. L-cysteinylglycine dipeptidase, EC 3.4.11.1, 3.4.11.2, 3.4.11.23
   Cys-Gly + H2O <=> L-Cysteine + Glycine  (cytosol)
   Genes: gvh:HMPREF9231_0348
Subsystem: Glutathione metabolism

1. Hydroxymethylglutaryl Coa Synthase, Mitochondrial, EC 2.3.3.10, 4.1.3.5
   Acetoacetyl-CoA + H2O + Acetyl-CoA => HMG-CoA + CoA + H+  (cytosol)
   Genes: gva:HMPREF0424_0359
Subsystem: Synthesis and degradation of ketone bodies

1. Biotin:CoA ligase (AMP-forming), EC 6.2.1.11, 6.3.4.10, 6.3.4.11
   BIOT + ATP => Biotinyl-5-AMP + PPi  (cytosol)
   Genes: wci:WS105_0555 or gva:HMPREF0424_1201
2. Biotinyl-5'-AMP:apo-[carboxylase] ligase (AMP-forming), EC 6.3.4.10, 6.3.4.11, 6.3.4.15
   Apo-[carboxylase] + Biotinyl-5-AMP <=> Holo-[carboxylase] + AMP + 2 H+  (cytosol)
   Genes: wci:WS105_0555 or gva:HMPREF0424_1201
Subsystem: Biotin metabolism

1. 4-Carboxymethylbut-3-en-4-olide enol-lactonohydrolase, EC 3.1.1.24
   3-oxoadipate-enol-lactone + H2O <=> 3-Oxoadipate + H+  (cytosol)
   Genes: gau:GAU_3020
Subsystem: Benzoate degradation

1. GDPmannose:dolichyl-phosphate O-beta-D-mannosyltransferase, EC 2.4.1.83
   GDP-mannose + Dolichyl phosphate + H+ <=> Dolichyl phosphate D-mannose + GDP  (cytosol)
   Genes: nph:NP_4658A
Subsystem: N-Glycan biosynthesis

1. ALAR, EC 5.1.1.1
   L-Alanine <=> D-Alanine  (cytosol)
   Genes: gva:HMPREF0424_1052 or coa:DR71_1499
2. ALAALAr, EC 6.3.2.4
   ATP + 2 D-Alanine => ADP + Phosphate + H+ + Ala-Ala  (cytosol)
   Genes: gva:HMPREF0424_1233
Subsystem: D-Alanine metabolism

1. Tyrosine Transaminase, EC 2.6.1.1, 2.6.1.5, 2.6.1.57
   2-Oxoglutarate + L-Tyrosine <=> p-hydroxyphenylpyruvate + L-Glutamate  (cytosol)
   Genes: gva:HMPREF0424_0235 or gva:HMPREF0424_1220
2. rxn04673, EC 2.5.1.-
   1-4-Dihydroxy-2-naphthoate + Phytyl diphosphate => Demethylphylloquinone + CO2 + PPi + 2 H+  (cytosol)
   Genes: gva:HMPREF0424_0615
Subsystem: Ubiquinone and other terpenoid-quinone biosynthesis

1. 5-Amino-2-oxopentanoate:2-oxoglutarate aminotransferase, EC 2.6.1.9
   imidazole acetol-phosphate + L-Glutamate <=> L-histidinol-phosphate + 2-Oxoglutarate  (cytosol)
   Genes: gva:HMPREF0424_0235
Subsystem: Histidine metabolism

1. 4-Hydroxybutanoate:NAD+ oxidoreductase, EC 1.1.1.61, 1.2.1.16
   4-Oxobutanoate + NADH + H+ <=> 4-Hydroxybutanoate + NAD  (cytosol)
   Genes: gva:HMPREF0424_0561
2. butanal dehydrogenase, EC 1.2.1.10, 1.2.1.57, 1.2.1.87
   Butanal + NAD + CoA <=> NADH + H+ + Butyryl-CoA  (cytosol)
   Genes: gva:HMPREF0424_0254
Subsystem: Butanoate metabolism

1. Chloroacetic acid halidohydrolase, EC 3.8.1.2, 3.8.1.3
   Chloroacetic acid + H2O <=> Cl- + Glycolate + H+  (cytosol)
   Genes: gva:HMPREF0424_0848
Subsystem: Chlorocyclohexane and chlorobenzene degradation

1. reduced ferredoxin:dinitrogen oxidoreductase (ATP-hydrolysing), EC 1.18.6.1
   N2 + 8 Reducedferredoxin + 16 H2O + 16 ATP <=> 8 Oxidizedferredoxin + H2 + 16 ADP + 16 Phosphate + 2 NH3 + 6 H+  (cytosol)
   Genes: mdv:C5Q96_04625 or tjr:TherJR_0688
2. ATP:carbamate phosphotransferase, EC 2.7.2.2
   Carbamate + ATP <=> ADP + Carbamoylphosphate  (cytosol)
   Genes: haxi:HAALTHF_04080n or gva:HMPREF0424_0917 or gva:HMPREF0424_0918
Subsystem: Nitrogen metabolism

1. O3-Acetyl-L-serine acetate-lyase (adding hydrogen sulfide), EC 2.5.1.47
   O-Acetyl-L-serine + Selenide <=> Selenocysteine + Acetate  (cytosol)
   Genes: gva:HMPREF0424_0549 or pfla:Pflav_073950
Subsystem: superpathway of seleno-compound metabolism

1. Adenylyl-Molybdopterin:Molybdate Molybdate Transferase (Amp-Forming), EC 2.10.1.1
   Molybdate + 5'-O-{[({[(5aR,8R,9aR)-2-amino-4-oxo-6-sulfanyl-7-sulfido-3,5,5a,8,9a,10-hexahydro-4H-pyrano[3,2-g]pteridin-8-yl]methoxy}phosphinato)oxy]phosphinato}adenosine + H+ <=> Mo-molybdopterin + H2O + AMP  (cytosol)
   Genes: iva:Isova_2221 or aai:AARI_04680
Subsystem: molybdenum cofactor biosynthesis

1. Glu-Trna(Gln):L-Glutamine Amido-Ligase(Adp-Forming), EC 6.3.5.7
   Glu-tRNA(Gln) + H2O + ATP + L-Glutamine <=> Gln-tRNA(Gln) + ADP + Phosphate + L-Glutamate + H+  (cytosol)
   Genes: nac:AQV86_03005 or gvg:HMPREF0421_20063
2. Asp-tRNA(Asn):L-glutamine amido-ligase (ADP-forming), EC 6.3.5.6
   Asn-tRNA(Asn) + ADP + Phosphate + L-Glutamate + 2 H+ <=> Asp-tRNA(Asn) + H2O + ATP + L-Glutamine  (cytosol)
   Genes: nac:AQV86_03005 or gvg:HMPREF0421_20063
Subsystem: Aminoacyl-tRNA biosynthesis

1. 4-amino-5-aminomethyl-2-methylpyrimidine aminohydrolase, EC 3.5.99.2
   NH3 + Toxopyrimidine => (4-amino-2-methylpyrimidin-5-yl)methanaminium + H2O + H+  (cytosol)
   Genes: gvh:HMPREF9231_0569
Subsystem: base-degraded thiamine salvage

1. 2-Dehydro-3-Deoxy-D-Pentonate Glycolaldehyde-Lyase (Pyruvate-Forming), EC 4.1.2.28
   2-Dehydro-3-deoxy-D-xylonate <=> Glycolaldehyde + Pyruvate  (cytosol)
   Genes: est:DN752_12410
2. GALU, EC 2.7.7.9
   UTP + Glucose-1-phosphate <=> PPi + UDP-glucose  (cytosol)
   Genes: gva:HMPREF0424_0790
Subsystem: Pentose and glucuronate interconversions

1. D-Ribose Pyranase, EC 5.-.-.-, 5.4.99.-, 5.4.99.62
   Ribose <=> beta-D-Ribofuranose  (cytosol)
   Genes: gva:HMPREF0424_1335
Subsystem: ribose phosphorylation

1. Carbonic acid hydro-lyase, EC 4.2.1.1
   H+ + H2CO3 <=> H2O + CO2  (cytosol)
   Genes: gvh:HMPREF9231_0030
Subsystem: cyanate degradation

1. Acrylamidase, EC 3.5.1.4
   Acrylamide + H2O => Acrylate + NH3  (cytosol)
   Genes: lagg:B0E33_10030
Subsystem: Styrene degradation

1. Indole Acetamide Hydrolase, EC 3.5.1.4
   Indole-3-acetamide + H2O => Indoleacetate + NH3  (cytosol)
   Genes: lagg:B0E33_10030
2. Acetyl-CoA:aralkylamine N-acetyltransferase, EC 2.3.1.87
   Serotonin + Acetyl-CoA => N-Acetylserotonin + CoA + H+  (cytosol)
   Genes: sff:FOB90_08355
Subsystem: Tryptophan metabolism

1. alkanesulfonate, reduced-FMN:oxygen oxidoreductase, EC 1.14.14.5
   Alkanesulfonate + FMNH2 + O2 <=> RCHO + H2O + FMN + Sulfite  (cytosol)
   Genes: pam:PANA_1376
Subsystem: Sulfur metabolism

1. Acetyl-Coa C-Acyltransferase, Putative / 3-Ketoacyl-Coa Thiolase, Putative, EC 2.3.1.9
   2 Acetyl-CoA <=> CoA + Acetoacetyl-CoA  (cytosol)
   Genes: gva:HMPREF0424_0362
2. primary_alcohol:NAD+ oxidoreductase, EC 1.1.1.1, 1.1.1.71
   1-Alcohol + NAD <=> NADH + H+ + RCHO  (cytosol)
   Genes: gva:HMPREF0424_0254
Subsystem: Fatty Acid Degradation

1. Acetyl-Coa C-Acyltransferase, Putative / 3-Ketoacyl-Coa Thiolase, Putative, EC 2.3.1.16, 2.3.1.9
   Butyryl-CoA + Acetyl-CoA <=> 3-Oxohexanoyl-CoA + CoA  (cytosol)
   Genes: gva:HMPREF0424_0362
Subsystem: Fatty acid elongation

1. Alcohol:Nad+ Oxidoreductase, EC 1.1.1.1
   (2-Naphthyl)methanol + NAD <=> 2-Naphthaldehyde + NADH + H+  (cytosol)
   Genes: gva:HMPREF0424_0254
2. 1-Hydroxymethylnaphthalene:Nad+ Oxidoreductase, EC 1.1.1.1
   1-Naphthalenemethanol + NAD <=> 1-Naphthaldehyde + NADH + H+  (cytosol)
   Genes: gva:HMPREF0424_0254
Subsystem: Naphthalene degradation

1. (R)-Prunasin beta-D-glucohydrolase, EC 3.2.1.118
   H2O + (R)-Prunasin <=> Mandelonitrile + ALPHA-D-GLUCOSE  (cytosol)
   Genes: noa:BKM31_32915
2. amygdalin beta-glucosidase, EC 3.2.1.117
   (R)-Prunasin + ALPHA-D-GLUCOSE <=> (R)-Amygdalin + H2O  (cytosol)
   Genes: noa:BKM31_32915
Subsystem: Cyanoamino acid metabolism

1. Beta-D-Glucosyl-2-Coumarinate Glucohydrolase, EC 3.2.1.21
   beta-D-Glucosyl-2-coumarinate + H2O <=> 2-Coumarinate + beta-D-Glucose  (cytosol)
   Genes: noa:BKM31_32915
Subsystem: Phenylpropanoid biosynthesis

1. Udp-N-Acetyl-D-Glucosamine:Undecaprenyl-Phosphate N-Acetyl-D-Glucosamine Phosphotransferase, EC 2.7.8.33
   UDP-N-acetylglucosamine + Undecaprenylphosphate <=> Undecaprenyl diphospho N-acetyl-glucosamine + UMP  (cytosol)
   Genes: gva:HMPREF0424_1083
Subsystem: enterobacterial common antigen biosynthesis

1. 1D-myo-Inositol 1-phosphate phosphohydrolase, EC 3.1.3.25
   Inositol 1-phosphate + H2O => L-Inositol + Phosphate  (cytosol)
   Genes: gva:HMPREF0424_0896
2. 1D-myo-Inositol 4-phosphate phosphohydrolase, EC 3.1.3.25
   Inositol 4-phosphate + H2O => Phosphate + L-Inositol  (cytosol)
   Genes: gva:HMPREF0424_0896
Subsystem: Inositol phosphate metabolism

1. 4-isopropenyl-7-methyloxepan-2-one lactonohydrolase, EC 3.1.1.83
   (4S,7R)-4-Isopropenyl-7-methyl-2-oxo-oxepanone + H2O => (3S)-6-Hydroxy-3-isopropenyl-heptanoate + H+  (cytosol)
   Genes: lmoi:VV02_08280
Subsystem: Limonene and pinene degradation

1. epsilon-Caprolactone lactonohydrolase, EC 3.1.1.-, 3.1.1.17
   2-Oxepanone + H2O => 6-Hydroxyhexanoate + H+  (cytosol)
   Genes: lmoi:VV02_08280
Subsystem: Caprolactam degradation

1. 1-deoxy-1-imino-D-erythrose 4-phosphate synthase, EC 2.2.1.1
   Aminofructose 6-phosphate + ribose-5-phosphate <=> Iminoerythrose 4-phosphate + Sedoheptulose7-phosphate  (cytosol)
   Genes: apv:Apar_0129
Subsystem: Biosynthesis of ansamycins

1. N-Acetyl-D-galactosaminyl-(N-acetylneuraminyl)-D-galactosyl-D- glucosylceramide N-acetylhexosaminohydrolase, EC 3.2.1.52
   GM2 + H2O <=> N-Acetyl-beta-D-galactosamine + GM3  (cytosol)
   Genes: vig:BKP57_05100
Subsystem: Glycosphingolipid biosynthesis - ganglio series

1. RXN-11126
   2 N5-formyl-N5-hydroxy-L-ornithine + L-Lysine + L-Glutamate + L-Arginine + 2 L-Serine + L-Tyrosine + 2 L-Threonine + L-2,4-Diaminobutyrate <=> ferribactin + 12 H2O  (cytosol)
2. rxn42091_c
   11 ATP + L-Glutamate + L-Lysine + L-Arginine + 2 L-Serine + L-Tyrosine + 2 L-Threonine + L-2,4-Diaminobutyrate + 2 N5-formyl-N5-hydroxy-L-ornithine <=> H2O + 11 PPi + 11 AMP + 22 H+ + ferribactin  (cytosol)
Subsystem: pyoverdine I biosynthesis

1. Ubiquinol Oxidase, EC 1.10.3.-
   O2 [extracellular] + 2 Ubiquinol-8 [extracellular] + 4 H+ [extracellular] => 2 Ubiquinone-8 [cytosol] + 2 H2O [cytosol] + 4 H+ [cytosol]
Subsystem: pyruvate to cytochrome bo oxidase electron transfer

1. squalene synthase, EC 2.5.1.21
   NADH-P-OR-NOP + 2 Farnesyldiphosphate <=> Supraene + NAD(P)+ + 2 PPi + H+  (cytosol)
Subsystem: superpathway of ergosterol biosynthesis I

1. Udp-N-Acetyl-D-Mannosamine:N-Acetyl-Beta-D-Glucosaminyldiphosphoundecaprenol Beta-1,4-N-Acetylmannosaminyltransferase, EC 2.4.1.187
   UDP-N-acetyl-D-mannosamine + Undecaprenyl diphospho N-acetyl-glucosamine <=> N-Acetyl-beta-D-mannosaminyl-1,4-N-acetyl-D- glucosaminyldiphosphoundecaprenol + UDP  (cytosol)
Subsystem: poly(ribitol phosphate) wall teichoic acid biosynthesis I (B. subtilis)

1. rxn41427_c, EC 2.8.1.m
   3 H+ + H2S + L-Aspartate4-semialdehyde + 2 Reduced-ferredoxins <=> H2O + Homocysteine + 2 Oxidized-ferredoxins  (cytosol)
Subsystem: L-methionine biosynthesis IV (archaea)

1. rxn46348_c, EC 1.3.1.101
   (2S)-2,3-bis{[(3R,7R,11R)-3,7,11,15-tetramethylhexadecyl]oxy}propyl phosphate + 8 NAD(P)+ <=> 2,3-Bis-O-(geranylgeranyl)glycerol 1-phosphate + 8 H+ + 8 NADH-P-OR-NOP  (cytosol)
2. rxn45744_c
   16 Oxidized-ferredoxins + (2S)-2,3-bis{[(3R,7R,11R)-3,7,11,15-tetramethylhexadecyl]oxy}propyl phosphate <=> 16 H+ + 2,3-Bis-O-(geranylgeranyl)glycerol 1-phosphate + 16 Reduced-ferredoxins  (cytosol)
Subsystem: archaetidylserine and archaetidylethanolamine biosynthesis

1. Rxnqt-4383.M, EC 2.3.1.15
   strcoa + Glycerol-3-phosphate <=> 1-octadecanoyl-sn-glycerol 3-phosphate + CoA  (cytosol)
Subsystem: superpathway of phospholipid biosynthesis I (bacteria)

1. Anthranilate Hydroxylase, EC 1.14.12.1
   O2 + 3 H+ + Anthranilate + NADH-P-OR-NOP <=> CO2 + NH3 + Catechol + NAD(P)+  (cytosol)
Subsystem: indole-3-acetate degradation

1. L-Alanine:3-oxopropanoate aminotransferase, EC 2.6.1.18
   L-Alanine + 3-Oxopropanoate <=> Pyruvate + beta-Alanine  (cytosol)
Subsystem: beta-Alanine metabolism

1. rxn11510, EC 2.7.1.-, 2.7.1.218
   ATP + fructoselysine <=> Fructoselysine 6-phosphate + ADP + H+  (cytosol)
Subsystem: fructoselysine and psicoselysine degradation

1. 4,4'-Diapophytoene:Fad Oxidoreductase, EC 1.3.8.o
   4,4'-Diaponeurosporene + 3 FADH2 => Dehydrosqualene + 3 FAD  (cytosol)
2. 4,4'-Diapophytoene:Fad Oxidoreductase, EC 1.3.8.2
   Dehydrosqualene => 4,4'-Diaponeurosporene + 6 H+  (cytosol)
Subsystem: Carotenoid biosynthesis

1. L-Citrulline N5-carbamoyldihydrolase, EC 3.5.1.20
   H2O + 2 H+ + Citrulline <=> CO2 + NH3 + Ornithine  (cytosol)
Subsystem: L-proline biosynthesis II (from arginine)

1. rxn42436_c, EC 2.6.1.77
   Pyruvate + Hypotaurine <=> 2-sulfinoacetaldehyde + L-Alanine  (cytosol)
2. rxn44232_c
   H2O + 2-sulfinoacetaldehyde <=> Acetaldehyde + Sulfite  (cytosol)
Subsystem: hypotaurine degradation

1. rxn46480_c, EC 2.1.2.11
   H2O + 3-Methyl-2-oxobutanoate + 5,10-Methylenetetrahydromethanopterin <=> 2-Dehydropantoate + H4MPT  (cytosol)
Subsystem: phosphopantothenate biosynthesis III (archaebacteria)

1. rxn46555_c
   3 H2O + Cellotetraose <=> 4 D-Glucose  (cytosol)
Subsystem: cellulose degradation I (cellulosome)

1. bifurcating [FeFe] hydrogenase, EC 1.12.1.4
   NAD + 2 H2 + 2 Oxidized-ferredoxins <=> NADH + 3 H+ + 2 Reduced-ferredoxins  (cytosol)
Subsystem: hydrogen production I

1. NITROGENASE-RXN, EC 1.18.6.1
   16 H2O + 16 ATP + N2 + 8 Reduced-ferredoxins <=> 16 ADP + 16 Phosphate + 2 NH3 + 6 H+ + H2 + 8 Oxidized-ferredoxins  (cytosol)
Subsystem: nitrogen fixation I (ferredoxin)

1. D-glucose transport in via proton symport
   D-Glucose [extracellular] + H+ [extracellular] <=> D-Glucose [cytosol] + H+ [cytosol]
Subsystem: 1,3-propanediol biosynthesis (engineered)